# Selenocompound metabolism - Serratia sp. Tan611
KEGG pathway sert00450
Organism: Serratia sp. Tan611 (Prokaryotes > Bacteria > Enterobacteria > Serratia)
Genes are placed on KEGG's reference pathway by orthology. The organism may not use every step.
Only part of this genome's gene assignments is listed here.
Class: Metabolism > Metabolism of other amino acids

## Reactions
L-Selenocysteine => L-Alanine + Hydrogen selenide. L-Selenocysteine + Reduced acceptor <=> Hydrogen selenide + L-Alanine + Acceptor (R03599, EC 4.4.1.16). Catalysed by cysteine desulfurase / selenocysteine lyase: sufS (TAN611_2193).
Hydrogen selenide => Selenophosphoric acid. ATP + Hydrogen selenide + H2O <=> AMP + Selenophosphoric acid + Orthophosphate (R03595, EC 2.7.9.3). Catalysed by selenide, water dikinase: selD (TAN611_2652).
L-Seryl-tRNA(Sec) + Selenophosphoric acid => L-Selenocysteinyl-tRNA(Sec). L-Seryl-tRNA(Sec) + Selenophosphoric acid <=> L-Selenocysteinyl-tRNA(Sec) + Orthophosphate (R08219, EC 2.9.1.1). Catalysed by L-seryl-tRNA(Ser) seleniumtransferase: selA (TAN611_0048), dgaE (TAN611_4306).
Selenate => Adenylyl selenate. ATP + Selenate <=> Diphosphate + Adenylyl selenate (R04929, EC 2.7.7.4). Catalysed by sulfate adenylyltransferase subunit 1: cysN (TAN611_0843); sulfate adenylyltransferase subunit 2: cysD (TAN611_0842).
Se-Methyl-L-selenocysteine => Methaneselenol. Se-Methyl-L-selenocysteine + H2O <=> Pyruvate + Ammonia + Methaneselenol (R09366, EC 4.4.1.1). Catalysed by cystathionine gamma-lyase: metC (TAN611_1659).
L-Selenocysteine => L-Selenocystathionine. O-Phosphorylhomoserine + L-Selenocysteine <=> L-Selenocystathionine + Orthophosphate (R04944, EC 2.5.1.48). Catalysed by cystathionine gamma-synthase: metB (TAN611_4657).
L-Selenocystathionine => Selenohomocysteine. L-Selenocystathionine + H2O <=> Selenohomocysteine + Ammonia + Pyruvate (R04941, EC 4.4.1.13). Catalysed by cysteine-S-conjugate beta-lyase: metC (TAN611_4159).
Selenohomocysteine => L-Selenomethionine. Selenohomocysteine + 5-Methyltetrahydropteroyltri-L-glutamate <=> L-Selenomethionine + Tetrahydropteroyltri-L-glutamate (R09365, EC 2.1.1.13). Catalysed by 5-methyltetrahydrofolate--homocysteine methyltransferase: metH (TAN611_4412).
L-Selenomethionine => Methaneselenol. L-Selenomethionine + H2O <=> Methaneselenol + Ammonia + 2-Oxobutanoate (R04770, EC 4.4.1.1, 4.4.1.11). Catalysed by cystathionine gamma-lyase: metC; methionine-gamma-lyase: mdeA (TAN611_0824).
L-Selenomethionine => Selenomethionyl-tRNA(Met). ATP + L-Selenomethionine + tRNA(Met) <=> AMP + Diphosphate + Selenomethionyl-tRNA(Met) (R04773, EC 6.1.1.10). Catalysed by methionyl-tRNA synthetase: metG (TAN611_1600).
L-Selenocysteine => L-Selenocystathionine. O-Succinyl-L-homoserine + L-Selenocysteine <=> L-Selenocystathionine + Succinate (R04946, EC 2.5.1.48). Catalysed by cystathionine gamma-synthase: metB.
Selenite => Hydrogen selenide. Hydrogen selenide + 3 NADP+ + 3 H2O <=> Selenite + 3 NADPH + 5 H+ (R03596, EC 1.8.1.9). Catalysed by thioredoxin reductase (NADPH): trxB (TAN611_1716).
Methylselenic acid => Methaneselenol. 2 NADPH + 2 H+ + Methylselenic acid <=> 2 NADP+ + 2 H2O + Methaneselenol (R09372, EC 1.8.1.9). Catalysed by thioredoxin reductase (NADPH): trxB.
